MAGs_co_9042 (ParkinsonLab/ChickenGIT_modeling): glycolysis II (from fructose 6-phosphate)
Organism: an organism or community that the file does not name
30 reactions and 5 genes.

- ADP + H+ + Phosphoenolpyruvate => ATP + Pyruvate in the cytosol. ATP:pyruvate 2-O-phosphotransferase (EC 2.7.1.40), encoded by MAGs_co_9042_fna6_1027_2433.
- H+ + Phosphoenolpyruvate + GDP => Pyruvate + GTP in the cytosol. GTP:pyruvate 2-O-phosphotransferase (EC 2.7.1.40), encoded by MAGs_co_9042_fna6_1027_2433.
- H+ + Phosphoenolpyruvate + UDP => Pyruvate + UTP in the cytosol. UTP:pyruvate 2-O-phosphotransferase (EC 2.7.1.40), encoded by MAGs_co_9042_fna6_1027_2433.
- UTP + D-fructose-6-phosphate => H+ + UDP + D-fructose-1,6-bisphosphate in the cytosol. UTP:D-fructose-6-phosphate 1-phosphotransferase (EC 2.7.1.11), encoded by MAGs_co_9042_fna18_9805_8912.
- D-fructose-1,6-bisphosphate <=> Glyceraldehyde3-phosphate + Glycerone-phosphate in the cytosol. D-fructose-1,6-bisphosphate D-glyceraldehyde-3-phosphate-lyase (glycerone-phosphate-forming) (EC 4.1.2.13, 4.1.2.7), encoded by MAGs_co_9042_fna15_15758_16600.
- Sedoheptulose 1,7-bisphosphate <=> D-Erythrose4-phosphate + Glycerone-phosphate in the cytosol. Sedoheptulose 1,7-bisphosphate D-glyceraldehyde-3-phosphate-lyase (EC 4.1.2.13, 4.1.2.7), encoded by MAGs_co_9042_fna15_15758_16600.
- D-fructose-1-phosphate <=> D-Glyceraldehyde + Glycerone-phosphate in the cytosol. D-Fructose 1-phosphate D-glyceraldehyde-3-phosphate-lyase (EC 4.1.2.13, 4.1.2.7), encoded by MAGs_co_9042_fna15_15758_16600.
- 1,6-di-O-phosphonato-beta-D-fructofuranose <=> Glyceraldehyde3-phosphate + Glycerone-phosphate in the cytosol. beta-D-fructose-1,6-bisphosphate D-glyceraldehyde-3-phosphate-lyase (glycerone-phosphate-forming) (EC 4.1.2.13, 4.1.2.7), encoded by MAGs_co_9042_fna15_15758_16600.
- UTP + Sedoheptulose7-phosphate => H+ + UDP + Sedoheptulose 1,7-bisphosphate in the cytosol. UTP:Sedoheptulose 7-phosphate 1-phosphotransferase (EC 2.7.1.11), encoded by MAGs_co_9042_fna18_9805_8912.
- UTP + D-Tagatose 6-phosphate => H+ + UDP + D-Tagatose 1,6-biphosphate in the cytosol. UTP:D-Tagatose 6-phosphate 1-phosphotransferase (EC 2.7.1.11), encoded by MAGs_co_9042_fna18_9805_8912.
- UTP + 6-O-phosphonato-beta-D-fructofuranose => H+ + UDP + 1,6-di-O-phosphonato-beta-D-fructofuranose in the cytosol. UTP:D-fructose-6-phosphate 1-phosphotransferase (EC 2.7.1.11), encoded by MAGs_co_9042_fna18_9805_8912.
- ATP + D-fructose-6-phosphate => ADP + H+ + D-fructose-1,6-bisphosphate in the cytosol. ATP:D-fructose-6-phosphate 1-phosphotransferase (EC 2.7.1.11), encoded by MAGs_co_9042_fna18_9805_8912.
- H+ + Phosphoenolpyruvate + dADP => Pyruvate + dATP in the cytosol. dATP:pyruvate 2-O-phosphotransferase (EC 2.7.1.40), encoded by MAGs_co_9042_fna6_1027_2433.
- 2-Phospho-D-glycerate <=> 3-Phosphoglycerate in the cytosol. 2-Phospho-D-glycerate 2,3-phosphomutase (EC 5.4.2.12), encoded by MAGs_co_9042_fna14_14532_15986.
- ATP + 3-Phosphoglycerate <=> ADP + 1,3-Bisphospho-D-glycerate in the cytosol. ATP:3-phospho-D-glycerate 1-phosphotransferase (EC 2.7.2.3), encoded by MAGs_co_9042_fna14_12628_13800.
- ATP + Sedoheptulose7-phosphate => ADP + H+ + Sedoheptulose 1,7-bisphosphate in the cytosol. ATP:Sedoheptulose 7-phosphate 1-phosphotransferase (EC 2.7.1.11), encoded by MAGs_co_9042_fna18_9805_8912.
- H+ + Phosphoenolpyruvate + dGDP => Pyruvate + dGTP in the cytosol. dGTP:pyruvate 2-O-phosphotransferase (EC 2.7.1.40), encoded by MAGs_co_9042_fna6_1027_2433.
- H+ + Phosphoenolpyruvate + NDP => Pyruvate + NTP in the cytosol. NTP:pyruvate O2-phosphotransferase (EC 2.7.1.40), encoded by MAGs_co_9042_fna6_1027_2433.
- ATP + D-Tagatose 6-phosphate => ADP + H+ + D-Tagatose 1,6-biphosphate in the cytosol. ATP:D-tagatose-6-phosphate 1-phosphotransferase (EC 2.7.1.11), encoded by MAGs_co_9042_fna18_9805_8912.
- ATP + 6-O-phosphonato-beta-D-fructofuranose => ADP + H+ + 1,6-di-O-phosphonato-beta-D-fructofuranose in the cytosol. ATP:D-fructose-6-phosphate 1-phosphotransferase (EC 2.7.1.11), encoded by MAGs_co_9042_fna18_9805_8912.
- H+ + Phosphoenolpyruvate + CDP => Pyruvate + CTP in the cytosol. CTP:pyruvate 2-O-phosphotransferase (EC 2.7.1.40), encoded by MAGs_co_9042_fna6_1027_2433.
- CTP + D-fructose-6-phosphate => H+ + CDP + D-fructose-1,6-bisphosphate in the cytosol. CTP:D-fructose-6-phosphate 1-phosphotransferase (EC 2.7.1.11), encoded by MAGs_co_9042_fna18_9805_8912.
- CTP + Sedoheptulose7-phosphate => H+ + CDP + Sedoheptulose 1,7-bisphosphate in the cytosol. CTP:Sedoheptulose 7-phosphate 1-phosphotransferase (EC 2.7.1.11), encoded by MAGs_co_9042_fna18_9805_8912.
- CTP + D-Tagatose 6-phosphate => H+ + CDP + D-Tagatose 1,6-biphosphate in the cytosol. CTP:D-Tagatose 6-phosphate 1-phosphotransferase (EC 2.7.1.11), encoded by MAGs_co_9042_fna18_9805_8912.
- CTP + 6-O-phosphonato-beta-D-fructofuranose => H+ + CDP + 1,6-di-O-phosphonato-beta-D-fructofuranose in the cytosol. CTP:D-fructose-6-phosphate 1-phosphotransferase (EC 2.7.1.11), encoded by MAGs_co_9042_fna18_9805_8912.
- H+ + Phosphoenolpyruvate + IDP => Pyruvate + ITP in the cytosol. ITP:pyruvate 2-O-phosphotransferase (EC 2.7.1.40), encoded by MAGs_co_9042_fna6_1027_2433.
- ITP + D-fructose-6-phosphate => H+ + IDP + D-fructose-1,6-bisphosphate in the cytosol. ITP:D-fructose-6-phosphate 1-phosphotransferase (EC 2.7.1.11), encoded by MAGs_co_9042_fna18_9805_8912.
- ITP + Sedoheptulose7-phosphate => H+ + IDP + Sedoheptulose 1,7-bisphosphate in the cytosol. ITP:Sedoheptulose 7-phosphate 1-phosphotransferase (EC 2.7.1.11), encoded by MAGs_co_9042_fna18_9805_8912.
- ITP + D-Tagatose 6-phosphate => H+ + IDP + D-Tagatose 1,6-biphosphate in the cytosol. ITP:D-Tagatose 6-phosphate 1-phosphotransferase (EC 2.7.1.11), encoded by MAGs_co_9042_fna18_9805_8912.
- ITP + 6-O-phosphonato-beta-D-fructofuranose => H+ + IDP + 1,6-di-O-phosphonato-beta-D-fructofuranose in the cytosol. ITP:D-fructose-6-phosphate 1-phosphotransferase (EC 2.7.1.11), encoded by MAGs_co_9042_fna18_9805_8912.

Genes: MAGs_co_9042_fna6_1027_2433, MAGs_co_9042_fna18_9805_8912, MAGs_co_9042_fna15_15758_16600, MAGs_co_9042_fna14_12628_13800, MAGs_co_9042_fna14_14532_15986